Metabolic pathways - Yersinia pestis Nepal516 (biovar Antiqua) (part 6 of 9)
KEGG pathway ypn01100
Organism: Yersinia pestis Nepal516 (biovar Antiqua) (Prokaryotes > Bacteria > Enterobacteria > Yersinia)
The steps and any description are KEGG's general ones. This genome's genes are matched to them by orthology.

Further reactions:
- Hydrogenobyrinate a,c diamide <=> Cob(II)yrinate a,c diamide. Hydrogenobyrinate a,c diamide + Cobalt ion + ATP + H2O <=> Cob(II)yrinate a,c diamide + Orthophosphate + ADP + H+ (R05227, EC 6.6.1.2). Catalysed by cobaltochelatase CobS: YPN_MT0060.
- Hydroxypyruvate <=> D-Glycerate. D-Glycerate + NAD+ <=> Hydroxypyruvate + NADH + H+ (R01388, EC 1.1.1.81). Catalysed by glyoxylate/hydroxypyruvate/2-ketogluconate reductase: YPN_3723.
- D-Glycerate <=> 2-Phospho-D-glycerate. D-Glycerate + ATP <=> 2-Phospho-D-glycerate + ADP (R08572, EC 2.7.1.165). Catalysed by glycerate 2-kinase: YPN_3630.
- 2-Phosphoglycolate <=> Glycolate. 2-Phosphoglycolate + H2O <=> Glycolate + Orthophosphate (R01334, EC 3.1.3.18). Catalysed by phosphoglycolate phosphatase: YPN_3909.
- Hydroxypyruvate <=> D-Glycerate. D-Glycerate + NADP+ <=> Hydroxypyruvate + NADPH + H+ (R01392, EC 1.1.1.79, 1.1.1.81). Catalysed by glyoxylate/hydroxypyruvate/2-ketogluconate reductase: YPN_3723.
- Uridine <=> alpha-D-Ribose 1-phosphate. Uridine + Orthophosphate <=> Uracil + alpha-D-Ribose 1-phosphate (R01876, EC 2.4.2.2, 2.4.2.3). Catalysed by uridine phosphorylase: YPN_0178; purine/pyrimidine-nucleoside phosphorylase: YPN_0879.
- D-Xylulose <=> D-Xylulose 5-phosphate. ATP + D-Xylulose <=> ADP + D-Xylulose 5-phosphate (R01639, EC 2.7.1.17). Catalysed by xylulokinase: YPN_2687, YPN_3686.
- Cob(II)yrinate a,c diamide <=> Adenosyl cobyrinate a,c diamide. 2 ATP + 2 Cob(II)yrinate a,c diamide + [Reduced NADPH---hemoprotein reductase] <=> 2 Triphosphate + 2 Adenosyl cobyrinate a,c diamide + [Oxidized NADPH---hemoprotein reductase] (R12184, EC 2.5.1.17). Catalysed by cob(I)alamin adenosyltransferase: YPN_1681.
- 5-Carboxy-2-pentenoyl-CoA <=> (3S)-3-Hydroxyadipyl-CoA. 5-Carboxy-2-pentenoyl-CoA + H2O <=> (3S)-3-Hydroxyadipyl-CoA (R06942, EC 4.2.1.17). Catalysed by 3-hydroxyacyl-CoA dehydrogenase / enoyl-CoA hydratase / 3-hydroxybutyryl-CoA epimerase: YPN_2200; 3-hydroxyacyl-CoA dehydrogenase / enoyl-CoA hydratase / 3-hydroxybutyryl-CoA epimerase / enoyl-CoA isomerase: YPN_0198.
- (3S)-3-Hydroxyadipyl-CoA <=> 3-Oxoadipyl-CoA. (3S)-3-Hydroxyadipyl-CoA + NAD+ <=> 3-Oxoadipyl-CoA + NADH + H+ (R06941, EC 1.1.1.35). Catalysed by 3-hydroxyacyl-CoA dehydrogenase / enoyl-CoA hydratase / 3-hydroxybutyryl-CoA epimerase: YPN_2200; 3-hydroxyacyl-CoA dehydrogenase / enoyl-CoA hydratase / 3-hydroxybutyryl-CoA epimerase / enoyl-CoA isomerase: YPN_0198.
- 3-Oxoadipyl-CoA <=> Succinyl-CoA. Succinyl-CoA + Acetyl-CoA <=> CoA + 3-Oxoadipyl-CoA (R00829, EC 2.3.1.16). Catalysed by acetyl-CoA acyltransferase: YPN_0197, YPN_2201.
- 3,4-Dihydroxy-L-phenylalanine <=> 4,5-seco-Dopa. 3,4-Dihydroxy-L-phenylalanine + Oxygen <=> 4,5-seco-Dopa (R08836, EC 1.13.11.-). Catalysed by 4,5-DOPA dioxygenase extradiol: YPN_0518.
- Coproporphyrin III <=> Fe-coproporphyrin III. Fe-coproporphyrin III + 2 H+ <=> Coproporphyrin III + Fe2+ (R11329, EC 4.99.1.9). Catalysed by protoporphyrin/coproporphyrin ferrochelatase: YPN_0972.
- L-Leucine <=> 4-Methyl-2-oxopentanoate. L-Leucine + 2-Oxoglutarate <=> 4-Methyl-2-oxopentanoate + L-Glutamate (R01090, EC 2.6.1.42). Catalysed by branched-chain amino acid aminotransferase: YPN_0068.
- Oxaloacetate <=> L-Aspartate. L-Aspartate + 2-Oxoglutarate <=> Oxaloacetate + L-Glutamate (R00355, EC 2.6.1.1). Catalysed by aspartate aminotransferase: YPN_2567.
- Pyruvate <=> L-Alanine. L-Alanine + 2-Oxoglutarate <=> Pyruvate + L-Glutamate (R00258, EC 2.6.1.2). Catalysed by alanine-synthesizing transaminase: YPN_2152.
- N-Acetyl-L-citrulline <=> L-Citrulline. N-Acetyl-L-citrulline + H2O <=> Acetate + L-Citrulline (R09107, EC 3.5.1.16). Catalysed by acetylornithine deacetylase: YPN_0041.
- Anthraniloyl-CoA <=> 2-Methylquinolin-4-ol. Anthraniloyl-CoA + 2 Malonyl-CoA <=> 2-Methylquinolin-4-ol + 3 CO2 + 3 CoA (R12049, EC 2.3.1.-). Catalysed by acyl carrier protein: YPN_2029.
- Indoleglycerol phosphate <=> Indole. Indoleglycerol phosphate <=> Indole + D-Glyceraldehyde 3-phosphate (R02340, EC 4.2.1.20). Catalysed by tryptophan synthase alpha chain: YPN_1672; tryptophan synthase beta chain: YPN_1673.
- Acetate <=> Acetyl-CoA. ATP + Acetate + CoA <=> AMP + Diphosphate + Acetyl-CoA (R00235, EC 6.2.1.1). Catalysed by acetyl-CoA synthetase: YPN_3416.
- CO2 <=> Formate. CO2 + Hydrogen <=> Formate (R12754, EC 1.17.98.5). Catalysed by formate dehydrogenase (hydrogenase) / hydrogen-dependent carbon dioxide reductase: YPN_3326.
- 5,10-Methylenetetrahydrofolate <=> 5-Methyltetrahydrofolate. 5-Methyltetrahydrofolate + NAD+ <=> 5,10-Methylenetetrahydrofolate + NADH + H+ (R07168, EC 1.5.1.54). Catalysed by methylenetetrahydrofolate reductase (NADH): YPN_3379, YPN_3737.
- Thiamin monophosphate <=> Thiamine. Thiamin monophosphate + H2O <=> Thiamine + Orthophosphate (R02135, EC 3.1.3.1, 3.1.3.100). Catalysed by alkaline phosphatase: YPN_1759; ribosome biogenesis GTPase / thiamine phosphate phosphatase: YPN_3306.
- L-Tryptophan <=> Tryptamine. L-Tryptophan <=> Tryptamine + CO2 (R00685, EC 4.1.1.105, 4.1.1.28). Catalysed by aromatic-L-amino-acid/L-tryptophan decarboxylase: YPN_2783.
- (S)-Allantoin <=> Allantoate. (S)-Allantoin + H2O <=> Allantoate (R02425, EC 3.5.2.5). Catalysed by allantoinase: YPN_1130.
- L-Threonine <=> 2-Oxobutanoate. L-Threonine <=> 2-Oxobutanoate + Ammonia (R00996, EC 4.3.1.19). Catalysed by threonine dehydratase: YPN_0070, YPN_3733.
- (Gal)1 (GlcNAc)2 (S)1 <=> (Gal)1 (GlcNAc)1 (S)1. G13074 + H2O <=> G01391 + N-Acetyl-D-glucosamine (R07809, EC 3.2.1.52). Catalysed by hexosaminidase: YPN_1119.
- (Gal)1 (GlcNAc)2 (S)2 <=> (Gal)1 (GlcNAc)1 (S)1. G13073 + H2O <=> G01391 + N-Acetyl-D-glucosamine 6-sulfate (R07810, EC 3.2.1.52). Catalysed by hexosaminidase: YPN_1119.
- 7,8-Dihydroneopterin 3'-triphosphate <=> 6-Pyruvoyltetrahydropterin. 7,8-Dihydroneopterin 3'-triphosphate <=> 6-Pyruvoyltetrahydropterin + Triphosphate (R04286, EC 4.2.3.12). Catalysed by 6-pyruvoyltetrahydropterin/6-carboxytetrahydropterin synthase: YPN_0719.
- N-Acetyl-D-mannosamine <=> N-Acetyl-D-mannosamine 6-phosphate. ATP + N-Acetyl-D-mannosamine <=> ADP + N-Acetyl-D-mannosamine 6-phosphate (R02705, EC 2.7.1.60). Catalysed by N-acylmannosamine kinase: YPN_1364.
- L-Tyrosine <=> Tyramine. L-Tyrosine <=> Tyramine + CO2 (R00736, EC 4.1.1.28). Catalysed by aromatic-L-amino-acid/L-tryptophan decarboxylase: YPN_2783.
- Ammonia <=> L-Glutamine. ATP + L-Glutamate + Ammonia <=> ADP + Orthophosphate + L-Glutamine (R00253, EC 6.3.1.2). Catalysed by glutamine synthetase: YPN_0251.
- (2R)-3-Sulfolactate <=> 3-Sulfopyruvate. (2R)-3-Sulfolactate + NAD+ <=> 3-Sulfopyruvate + NADH + H+ (R07136, EC 1.1.1.37). Catalysed by malate dehydrogenase: YPN_3260.
- 3-Oxopropanoate <=> Acetyl-CoA. 3-Oxopropanoate + CoA + NAD+ <=> Acetyl-CoA + CO2 + NADH + H+ (R00705, EC 1.2.1.18, 1.2.1.27). Catalysed by malonate-semialdehyde dehydrogenase (acetylating) / methylmalonate-semialdehyde dehydrogenase: YPN_1061.
- 3-Oxopropanoate <=> Acetyl-CoA. 3-Oxopropanoate + CoA + NADP+ <=> Acetyl-CoA + CO2 + NADPH + H+ (R00706, EC 1.2.1.18). Catalysed by malonate-semialdehyde dehydrogenase (acetylating) / methylmalonate-semialdehyde dehydrogenase: YPN_1061.
- O-Phospho-L-homoserine <=> L-Threonine. O-Phospho-L-homoserine + H2O <=> L-Threonine + Orthophosphate (R01466, EC 4.2.3.1). Catalysed by threonine synthase: YPN_0333.
- Reduced FMN <=> FMN. Reduced FMN + NAD+ <=> FMN + NADH + H+ (R05705, EC 1.5.1.36, 1.5.1.41). Catalysed by flavin reductase (NADH): YPN_2353; NAD(P)H-flavin reductase: YPN_0196.
- 1-Dephospho-KDO2-lipid A <=> 1-PEtN-KDO2-lipid A. Phosphatidylethanolamine + 1-Dephospho-KDO2-lipid A <=> Diacylglycerol + 1-PEtN-KDO2-lipid A (R12202, EC 2.7.8.43). Catalysed by lipid A ethanolaminephosphotransferase: YPN_1832.
- L-Serine <=> Pyruvate. L-Serine <=> Pyruvate + Ammonia (R00220, EC 4.3.1.17, 4.3.1.19). Catalysed by L-serine dehydratase: YPN_2352; threonine dehydratase: YPN_0070, YPN_3733.
- 8-Amino-7-(carboxyamino)nonanoate <=> Dethiobiotin. 8-Amino-7-(carboxyamino)nonanoate + ATP <=> Dethiobiotin + ADP + Orthophosphate (R12934, EC 6.3.3.3). Catalysed by dethiobiotin synthetase: YPN_1741, YPN_2847.
- Decaprenol phosphate + UDP-N-acetyl-D-glucosamine <=> GlcNAc-pyrophosphoryldecaprenol. UDP-N-acetyl-D-glucosamine + Decaprenol phosphate <=> UMP + GlcNAc-pyrophosphoryldecaprenol (R12075, EC 2.7.8.35). Catalysed by UDP-GlcNAc:undecaprenyl-phosphate/decaprenyl-phosphate GlcNAc-1-phosphate transferase: YPN_0097.
- 1D-myo-Inositol 3-phosphate <=> myo-Inositol. 1D-myo-Inositol 3-phosphate + H2O <=> myo-Inositol + Orthophosphate (R01187, EC 3.1.3.25). Catalysed by myo-inositol-1(or 4)-monophosphatase: YPN_1238.
- 5-Hydroxy-L-tryptophan <=> Serotonin. 5-Hydroxy-L-tryptophan <=> Serotonin + CO2 (R02701, EC 4.1.1.28). Catalysed by aromatic-L-amino-acid/L-tryptophan decarboxylase: YPN_2783.
- 3,4-Dihydroxy-L-phenylalanine <=> Dopamine. 3,4-Dihydroxy-L-phenylalanine <=> Dopamine + CO2 (R02080, EC 4.1.1.28). Catalysed by aromatic-L-amino-acid/L-tryptophan decarboxylase: YPN_2783.
- 6-Phospho-D-gluconate <=> 2-Dehydro-3-deoxy-6-phospho-D-gluconate. 6-Phospho-D-gluconate <=> 2-Dehydro-3-deoxy-6-phospho-D-gluconate + H2O (R02036, EC 4.2.1.12). Catalysed by phosphogluconate dehydratase: YPN_2128.
- (S)-Malate <=> Pyruvate + CO2. (S)-Malate + NADP+ <=> Pyruvate + CO2 + NADPH + H+ (R00216, EC 1.1.1.40). Catalysed by malate dehydrogenase (oxaloacetate-decarboxylating)(NADP+): YPN_1351.
- sn-Glycerol 3-phosphate <=> 1-Acyl-sn-glycerol 3-phosphate. sn-Glycerol 3-phosphate + Acyl-CoA <=> 1-Acyl-sn-glycerol 3-phosphate + CoA (R00851, EC 2.3.1.15). Catalysed by glycerol-3-phosphate O-acyltransferase: YPN_3357.
- 1-Acyl-sn-glycerol 3-phosphate <=> Phosphatidate. Phosphatidate + CoA <=> 1-Acyl-sn-glycerol 3-phosphate + Acyl-CoA (R02241, EC 2.3.1.51). Catalysed by 1-acyl-sn-glycerol-3-phosphate acyltransferase: YPN_0530.
- (S)-1-Pyrroline-5-carboxylate <=> L-Proline. L-Proline + NAD+ <=> (S)-1-Pyrroline-5-carboxylate + NADH + H+ (R01248, EC 1.5.1.2). Catalysed by pyrroline-5-carboxylate reductase: YPN_3139.
- 1,6-Anhydro-N-acetyl-beta-muramate <=> N-Acetylmuramic acid 6-phosphate. ATP + 1,6-Anhydro-N-acetyl-beta-muramate + H2O <=> ADP + N-Acetylmuramic acid 6-phosphate (R12755, EC 2.7.1.170). Catalysed by anhydro-N-acetylmuramic acid kinase: YPN_1829.
- Prephenate <=> L-Arogenate. Oxaloacetate + L-Arogenate <=> L-Aspartate + Prephenate (R01731, EC 2.6.1.57). Catalysed by aromatic-amino-acid transaminase: YPN_3348.
- alpha-D-Glucose 6-phosphate <=> D-Glucose 1-phosphate. D-Glucose 1-phosphate <=> alpha-D-Glucose 6-phosphate (R00959, EC 5.4.2.2). Catalysed by phosphoglucomutase: YPN_1171.
- Pectin <=> Pectate. Pectin + n H2O <=> n Methanol + Pectate (R02362, EC 3.1.1.11). Catalysed by pectinesterase: YPN_0294.
- L-Ornithine <=> D-Ornithine (R00672, EC 5.1.1.10). Catalysed by amino-acid racemase: YPN_2188; amino-acid racemase: YPN_1944.
- L-Arogenate <=> L-Phenylalanine. L-Arogenate <=> L-Phenylalanine + H2O + CO2 (R00691, EC 4.2.1.51, 4.2.1.91). Catalysed by cyclohexadienyl dehydratase: YPN_0750; chorismate mutase / prephenate dehydratase: YPN_0815.
- N-Acetyl-D-glucosamine <=> N-Acetyl-D-glucosamine 6-phosphate. ATP + N-Acetyl-D-glucosamine <=> ADP + N-Acetyl-D-glucosamine 6-phosphate (R01201, EC 2.7.1.59). Catalysed by N-acetylglucosamine kinase: YPN_2003.
- L-Ornithine <=> Putrescine. L-Ornithine <=> Putrescine + CO2 (R00670, EC 4.1.1.17). Catalysed by ornithine decarboxylase: YPN_3158.
- N-Acylsphingosine <=> Glucosylceramide. UDP-glucose + N-Acylsphingosine <=> UDP + Glucosylceramide (R01497, EC 2.4.1.80). Catalysed by ceramide glucosyltransferase: YPN_1463.
- Hexadecanoic acid <=> Palmitoyl-CoA. ATP + Hexadecanoic acid + CoA <=> AMP + Palmitoyl-CoA + Diphosphate (R01280, EC 6.2.1.3). Catalysed by long-chain-fatty-acid---CoA ligase: YPN_0406, YPN_1551.
- Ubiquinone + NADH + H+ => Ubiquinol + NAD+. Ubiquinone + NADH + H+ + 4 H+ <=> Ubiquinol + NAD+ + 4 H+ (R11945, EC 7.1.1.2). Catalysed by NADH-quinone oxidoreductase subunit A: YPN_2150; NADH-quinone oxidoreductase subunit B: YPN_2149; NADH-quinone oxidoreductase subunit E: YPN_2147; NADH-quinone oxidoreductase subunit F: YPN_2146; NADH-quinone oxidoreductase subunit G: YPN_2145; NADH-quinone oxidoreductase subunit H: YPN_2144; NADH-quinone oxidoreductase subunit I: YPN_2143; NADH-quinone oxidoreductase subunit J: YPN_2142; NADH-quinone oxidoreductase subunit K: YPN_2141; NADH-quinone oxidoreductase subunit L: YPN_2140; NADH-quinone oxidoreductase subunit M: YPN_2139; NADH-quinone oxidoreductase subunit N: YPN_2138; NADH-quinone oxidoreductase subunit C/D: YPN_2148.
- D-Ribose 5-phosphate <=> 5-Phospho-alpha-D-ribose 1-diphosphate. ATP + D-Ribose 5-phosphate <=> AMP + 5-Phospho-alpha-D-ribose 1-diphosphate (R01049, EC 2.7.6.1). Catalysed by ribose-phosphate pyrophosphokinase: YPN_1494.
- 2-Oxoadipate <=> Glutaryl-CoA. 2-Oxoadipate + CoA + NAD+ <=> Glutaryl-CoA + CO2 + NADH + H+ (R01933, EC 1.2.1.-). Catalysed by dihydrolipoyl dehydrogenase: YPN_0050, YPN_0671; 2-oxoglutarate dehydrogenase E2 component (dihydrolipoamide succinyltransferase): YPN_2884.
- Malonyl-[acyl-carrier protein] + Hexadecanoyl-[acp] <=> 3-Oxostearoyl-[acp]. Hexadecanoyl-[acp] + Malonyl-[acyl-carrier protein] <=> 3-Oxostearoyl-[acp] + Acyl-carrier protein + CO2 (R07762, EC 2.3.1.179, 2.3.1.41). Catalysed by 3-oxoacyl-[acyl-carrier-protein] synthase I: YPN_2189, YPN_2523; 3-oxoacyl-[acyl-carrier-protein] synthase II: YPN_2028, YPN_2552.
- 3-Oxostearoyl-[acp] <=> (3R)-3-Hydroxyoctadecanoyl-[acyl-carrier protein]. 3-Oxostearoyl-[acp] + NADPH + H+ <=> (3R)-3-Hydroxyoctadecanoyl-[acyl-carrier protein] + NADP+ (R07763, EC 1.1.1.100). Catalysed by 3-oxoacyl-[acyl-carrier protein] reductase: YPN_2030, YPN_2522.
- (3R)-3-Hydroxyoctadecanoyl-[acyl-carrier protein] <=> (2E)-Octadecenoyl-[acp]. (3R)-3-Hydroxyoctadecanoyl-[acyl-carrier protein] <=> (2E)-Octadecenoyl-[acp] + H2O (R07764, EC 2.3.1.-, 4.2.1.-). Catalysed by 3-hydroxyacyl-[acyl-carrier-protein] dehydratase: YPN_2524, YPN_2945.
- Octanoic acid <=> [Lipoyl-carrier protein E2]-N6-octanoyl-L-lysine. ATP + Octanoic acid + Lipoyl-carrier protein E2 <=> [Lipoyl-carrier protein E2]-N6-octanoyl-L-lysine + AMP + Diphosphate (R12429, EC 6.3.1.20). Catalysed by lipoate---protein ligase: YPN_1868.
- Retinol <=> Retinal. Retinol + NAD+ <=> Retinal + NADH + H+ (R02124, EC 1.1.1.1). Catalysed by S-(hydroxymethyl)glutathione dehydrogenase / alcohol dehydrogenase: YPN_2477.
- CoA <=> Acyl-carrier protein. CoA + Apo-[acyl-carrier protein] <=> Adenosine 3',5'-bisphosphate + Acyl-carrier protein (R01625, EC 2.7.8.7). Catalysed by holo-[acyl-carrier protein] synthase: YPN_1210; enterobactin synthetase component D / holo-[acyl-carrier protein] synthase: YPN_2400.
- Acyl-carrier protein <=> Pantetheine 4'-phosphate. Acyl-carrier protein + H2O <=> Pantetheine 4'-phosphate + Apo-[acyl-carrier protein] (R01623, EC 3.1.4.14). Catalysed by acyl carrier protein phosphodiesterase: YPN_0894.
- Pantetheine 4'-phosphate <=> Dephospho-CoA. Dephospho-CoA + H2O <=> Pantetheine 4'-phosphate + AMP (R03036, EC 3.6.1.9). Catalysed by nucleoside triphosphate diphosphatase: YPN_0714.
- (S)-3-Hydroxybutanoyl-CoA <=> (R)-3-Hydroxybutanoyl-CoA (R03276, EC 5.1.2.3). Catalysed by 3-hydroxyacyl-CoA dehydrogenase / enoyl-CoA hydratase / 3-hydroxybutyryl-CoA epimerase: YPN_2200; 3-hydroxyacyl-CoA dehydrogenase / enoyl-CoA hydratase / 3-hydroxybutyryl-CoA epimerase / enoyl-CoA isomerase: YPN_0198.
- Crotonoyl-CoA <=> Butanoyl-CoA. Butanoyl-CoA + NAD+ <=> Crotonoyl-CoA + NADH + H+ (R01171, EC 1.3.1.44). Catalysed by enoyl-[acyl-carrier protein] reductase / trans-2-enoyl-CoA reductase (NAD+): YPN_3961.
- 3-Oxopropanoate <=> beta-Alanine. beta-Alanine + 2-Oxoglutarate <=> 3-Oxopropanoate + L-Glutamate (R00908, EC 2.6.1.19). Catalysed by 4-aminobutyrate aminotransferase: YPN_1294.
- Propanoyl-CoA <=> Propanoyl phosphate. Propanoyl-CoA + Orthophosphate <=> Propanoyl phosphate + CoA (R00921, EC 2.3.1.8). Catalysed by phosphate acetyltransferase: YPN_2159.
- Propanoyl-CoA <=> 2-Methylacetoacetyl-CoA. Propanoyl-CoA + Acetyl-CoA <=> CoA + 2-Methylacetoacetyl-CoA (R00927, EC 2.3.1.16). Catalysed by acetyl-CoA acyltransferase: YPN_0197, YPN_2201.
- 2,5-Dichloro-4-oxohex-2-enedioate <=> 2,5-Dichloro-carboxymethylenebut-2-en-4-olide. 2,5-Dichloro-carboxymethylenebut-2-en-4-olide + H2O <=> 2,5-Dichloro-4-oxohex-2-enedioate (R06835, EC 3.1.1.45). Catalysed by carboxymethylenebutenolidase: YPN_0177.
- Fumarate <=> L-Aspartate. L-Aspartate <=> Fumarate + Ammonia (R00490, EC 4.3.1.1). Catalysed by aspartate ammonia-lyase: YPN_3322.
- L-Glutamate <=> L-Glutamine. L-Glutamine + H2O <=> L-Glutamate + Ammonia (R00256, EC 3.5.1.2, 6.3.5.5). Catalysed by glutaminase: YPN_3147; carbamoyl-phosphate synthase large subunit: YPN_0355; carbamoyl-phosphate synthase small subunit: YPN_0354.
- L-Glutamate <=> D-Glutamate (R00260, EC 5.1.1.3). Catalysed by glutamate racemase: YPN_0058.
- 2-Oxoglutarate <=> L-Glutamate. 2 L-Glutamate + NADP+ <=> L-Glutamine + 2-Oxoglutarate + NADPH + H+ (R00114, EC 1.4.1.13). Catalysed by glutamate synthase (NADPH) large chain: YPN_3439; glutamate synthase (NADPH) small chain: YPN_3440.
- L-Glutamate <=> (S)-1-Pyrroline-5-carboxylate. (S)-1-Pyrroline-5-carboxylate + NAD+ + 2 H2O <=> L-Glutamate + NADH + H+ (R00707, EC 1.2.1.88). Catalysed by RHH-type transcriptional regulator, proline utilization regulon repressor / proline dehydrogenase / delta 1-pyrroline-5-carboxylate dehydrogenase: YPN_2272.
- Glyoxylate <=> Glycolate. Glycolate + NADP+ <=> Glyoxylate + NADPH + H+ (R00465, EC 1.1.1.79). Catalysed by glyoxylate/hydroxypyruvate/2-ketogluconate reductase: YPN_3723.
- (4R)-4-Hydroxy-2-oxoglutarate <=> L-erythro-4-Hydroxyglutamate. L-erythro-4-Hydroxyglutamate + 2-Oxoglutarate <=> (4R)-4-Hydroxy-2-oxoglutarate + L-Glutamate (R05052, EC 2.6.1.1). Catalysed by aspartate aminotransferase: YPN_2567.
- L-erythro-4-Hydroxyglutamate <=> L-1-Pyrroline-3-hydroxy-5-carboxylate. L-1-Pyrroline-3-hydroxy-5-carboxylate + NAD+ + 2 H2O <=> L-erythro-4-Hydroxyglutamate + NADH + H+ (R04444, EC 1.2.1.88). Catalysed by RHH-type transcriptional regulator, proline utilization regulon repressor / proline dehydrogenase / delta 1-pyrroline-5-carboxylate dehydrogenase: YPN_2272.
- L-erythro-4-Hydroxyglutamate <=> L-1-Pyrroline-3-hydroxy-5-carboxylate. L-1-Pyrroline-3-hydroxy-5-carboxylate + NADP+ + 2 H2O <=> L-erythro-4-Hydroxyglutamate + NADPH + H+ (R04445, EC 1.2.1.88). Catalysed by RHH-type transcriptional regulator, proline utilization regulon repressor / proline dehydrogenase / delta 1-pyrroline-5-carboxylate dehydrogenase: YPN_2272.
- L-erythro-4-Hydroxyglutamate <=> L-4-Hydroxyglutamate semialdehyde. L-erythro-4-Hydroxyglutamate + NADH + H+ <=> L-4-Hydroxyglutamate semialdehyde + NAD+ + H2O (R05051, EC 1.2.1.88). Catalysed by RHH-type transcriptional regulator, proline utilization regulon repressor / proline dehydrogenase / delta 1-pyrroline-5-carboxylate dehydrogenase: YPN_2272.
- Pyridoxine <=> Pyridoxine phosphate. ATP + Pyridoxine <=> ADP + Pyridoxine phosphate (R01909, EC 2.7.1.35). Catalysed by pyridoxine kinase: YPN_1825.
- Pyridoxine <=> Pyridoxine phosphate. Pyridoxine + Orthophosphate <=> Pyridoxine phosphate + H2O (R01911, EC 3.1.3.74). Catalysed by sugar-phosphatase / pyridoxal phosphatase: YPN_0135.
- Glycine <=> L-2-Amino-3-oxobutanoic acid. Acetyl-CoA + Glycine <=> CoA + L-2-Amino-3-oxobutanoic acid (R00371, EC 2.3.1.29). Catalysed by glycine C-acetyltransferase: YPN_3791.
- Glycine <=> L-Threonine. L-Threonine <=> Glycine + Acetaldehyde (R00751, EC 4.1.2.48). Catalysed by threonine aldolase: YPN_2625.
- L-Threonine <=> L-2-Amino-3-oxobutanoic acid. L-Threonine + NAD+ <=> L-2-Amino-3-oxobutanoic acid + NADH + H+ (R01465, EC 1.1.1.103). Catalysed by threonine 3-dehydrogenase: YPN_3790.
- Ammonia <=> Hydroxylamine. Ammonia + NAD+ + H2O <=> Hydroxylamine + NADH + H+ (R00143, EC 1.7.99.1). Catalysed by hydroxylamine reductase: YPN_2621.
- Carbamoyl phosphate + Oxamate <=> Oxalureate. Carbamoyl phosphate + Oxamate <=> Orthophosphate + Oxalureate (R02937, EC 2.1.3.5). Catalysed by oxamate carbamoyltransferase: YPN_0835.
- Pyruvate <=> (S)-Lactate. (S)-Lactate + 2 Ferricytochrome c <=> Pyruvate + 2 Ferrocytochrome c + 2 H+ (R00196, EC 1.1.2.3). Catalysed by L-lactate dehydrogenase (cytochrome): YPN_2411.
- Acetate <=> Acetyl adenylate. ATP + Acetate <=> Diphosphate + Acetyl adenylate (R00316, EC 6.2.1.1). Catalysed by acetyl-CoA synthetase: YPN_3416.
- Acetyl adenylate <=> Acetyl-CoA. Acetyl adenylate + CoA <=> AMP + Acetyl-CoA (R00236, EC 6.2.1.1). Catalysed by acetyl-CoA synthetase: YPN_3416.
- Methylphosphonate <=> alpha-D-Ribose 1-methylphosphonate 5-triphosphate. ATP + Methylphosphonate <=> alpha-D-Ribose 1-methylphosphonate 5-triphosphate + Adenine (R10185, EC 2.7.8.37). Catalysed by alpha-D-ribose 1-methylphosphonate 5-triphosphate synthase subunit PhnL: YPN_0625; alpha-D-ribose 1-methylphosphonate 5-triphosphate synthase subunit PhnI: YPN_0628; alpha-D-ribose 1-methylphosphonate 5-triphosphate synthase subunit PhnH: YPN_0629, YPN_0630; alpha-D-ribose 1-methylphosphonate 5-triphosphate synthase subunit PhnG: YPN_0631.
- alpha-D-Ribose 1-methylphosphonate 5-triphosphate <=> alpha-D-Ribose 1-methylphosphonate 5-phosphate. alpha-D-Ribose 1-methylphosphonate 5-triphosphate + H2O <=> alpha-D-Ribose 1-methylphosphonate 5-phosphate + Diphosphate (R10186, EC 3.6.1.63). Catalysed by alpha-D-ribose 1-methylphosphonate 5-triphosphate diphosphatase: YPN_0624.
- alpha-D-Ribose 1-methylphosphonate 5-phosphate <=> alpha-D-Ribose 1,2-cyclic phosphate 5-phosphate. alpha-D-Ribose 1-methylphosphonate 5-phosphate + S-Adenosyl-L-methionine + Reduced acceptor <=> alpha-D-Ribose 1,2-cyclic phosphate 5-phosphate + Methane + L-Methionine + 5'-Deoxyadenosine + Acceptor (R10204, EC 4.7.1.1). Catalysed by alpha-D-ribose 1-methylphosphonate 5-phosphate C-P lyase: YPN_0627.
- alpha-D-Ribose 1,2-cyclic phosphate 5-phosphate <=> D-Ribose 1,5-bisphosphate. alpha-D-Ribose 1,2-cyclic phosphate 5-phosphate + H2O <=> D-Ribose 1,5-bisphosphate (R10205, EC 3.1.4.55). Catalysed by phosphoribosyl 1,2-cyclic phosphate phosphodiesterase: YPN_0622.
- D-Ribose 1,5-bisphosphate <=> 5-Phospho-alpha-D-ribose 1-diphosphate. D-Ribose 1,5-bisphosphate + ATP <=> 5-Phospho-alpha-D-ribose 1-diphosphate + ADP (R06836, EC 2.7.4.23). Catalysed by ribose 1,5-bisphosphokinase: YPN_0623.
- Acetyl phosphate <=> Acetate. Acetyl phosphate + H2O <=> Acetate + Orthophosphate (R00317, EC 3.6.1.7). Catalysed by acylphosphatase: YPN_2533.
- Pyruvate <=> Acetyl-CoA. Acetyl-CoA + Formate <=> CoA + Pyruvate (R00212, EC 2.3.1.54). Catalysed by formate C-acetyltransferase: YPN_2594.
- Pyruvate <=> (R)-Lactate. (R)-Lactate + NAD+ <=> Pyruvate + NADH + H+ (R00704, EC 1.1.1.28). Catalysed by D-lactate dehydrogenase (quinone): YPN_2800; D-lactate dehydrogenase: YPN_1788.
- Pyruvate <=> L-Cysteine. L-Cysteine + H2O <=> Hydrogen sulfide + Pyruvate + Ammonia (R00782, EC 4.4.1.13, 4.4.1.28). Catalysed by cysteine-S-conjugate beta-lyase: YPN_0538, YPN_3389; cysteine-S-conjugate beta-lyase: YPN_1377; L-cysteine desulfidase: YPN_0943.
- L-Cystine <=> Thiocysteine. L-Cystine + H2O <=> Pyruvate + Ammonia + Thiocysteine (R02408, EC 4.4.1.13). Catalysed by cysteine-S-conjugate beta-lyase: YPN_0538, YPN_3389; cysteine-S-conjugate beta-lyase: YPN_1377.
- L-Cysteate <=> 3-Sulfopyruvate. L-Cysteate + 2-Oxoglutarate <=> 3-Sulfopyruvate + L-Glutamate (R02433, EC 2.6.1.1). Catalysed by aspartate aminotransferase: YPN_2567.
- D-Alanine <=> D-Alanyl-D-alanine. ATP + 2 D-Alanine <=> ADP + Orthophosphate + D-Alanyl-D-alanine (R01150, EC 6.3.2.4). Catalysed by D-alanine-D-alanine ligase: YPN_0423.
- Pyruvate <=> Mercaptopyruvate. Mercaptopyruvate + Thioredoxin <=> Hydrogen sulfide + Pyruvate + Thioredoxin disulfide (R03105, EC 2.8.1.2). Catalysed by thiosulfate/3-mercaptopyruvate sulfurtransferase: YPN_2782.
- L-Cysteine <=> D-Cysteine (R00903, EC 5.1.1.10). Catalysed by amino-acid racemase: YPN_2188; amino-acid racemase: YPN_1944.
- D-Cysteine <=> Pyruvate. D-Cysteine + H2O <=> Hydrogen sulfide + Ammonia + Pyruvate (R01874, EC 4.4.1.15). Catalysed by D-cysteine desulfhydrase: YPN_2278.
- Pyruvate <=> Acetate. Pyruvate + Ubiquinone + H2O <=> Acetate + Ubiquinol + CO2 (R03145, EC 1.2.5.1). Catalysed by pyruvate dehydrogenase (quinone): YPN_2623.
- 3-Sulfinylpyruvate <=> 3-Sulfino-L-alanine. 3-Sulfino-L-alanine + 2-Oxoglutarate <=> 3-Sulfinylpyruvate + L-Glutamate (R02619, EC 2.6.1.1). Catalysed by aspartate aminotransferase: YPN_2567.
- L-Cysteine + [Enzyme]-cysteine <=> [Enzyme]-S-sulfanylcysteine. [Enzyme]-cysteine + L-Cysteine <=> [Enzyme]-S-sulfanylcysteine + L-Alanine (R07460, EC 2.8.1.7). Catalysed by cysteine desulfurase: YPN_1241, YPN_1607.
- Pyruvate <=> (R)-Lactate. (R)-Lactate + Quinone <=> Pyruvate + Hydroquinone (R11591, EC 1.1.5.12). Catalysed by D-lactate dehydrogenase (quinone): YPN_2800.
- Mercaptopyruvate <=> L-Cysteine. L-Cysteine + 2-Oxoglutarate <=> Mercaptopyruvate + Glutamate (R00896, EC 2.6.1.1). Catalysed by aspartate aminotransferase: YPN_2567.
- Methylglyoxal <=> Hydroxyacetone. Methylglyoxal + NADPH + H+ <=> Hydroxyacetone + NADP+ (R02528, EC 1.1.1.-). Catalysed by NADP-dependent alcohol dehydrogenase: YPN_0535.
- Phosphoenolpyruvate <=> Pyruvate. Nucleoside triphosphate + Pyruvate <=> NDP + Phosphoenolpyruvate (R02320, EC 2.7.1.40). Catalysed by pyruvate kinase: YPN_1541, YPN_1847.
- Oxaloacetate <=> L-Aspartate. L-Aspartate + H2O + Oxygen <=> Oxaloacetate + Ammonia + Hydrogen peroxide (R00357, EC 1.4.3.16). Catalysed by L-aspartate oxidase: YPN_1198.
- 2-Oxoglutarate <=> Succinyl-CoA. 2-Oxoglutarate + CoA + NAD+ <=> Succinyl-CoA + CO2 + NADH + H+ (R08549, EC 1.2.1.105). Catalysed by 2-oxoglutarate dehydrogenase E1 component: YPN_2885; dihydrolipoyl dehydrogenase: YPN_0050, YPN_0671; 2-oxoglutarate dehydrogenase E2 component (dihydrolipoamide succinyltransferase): YPN_2884.
- D-Glutamate <=> D-Glutamine. D-Glutamine + H2O <=> D-Glutamate + Ammonia (R01579, EC 3.5.1.2). Catalysed by glutaminase: YPN_3147.
- L-Glutamine <=> D-Glutamine (R00579, EC 5.1.1.10). Catalysed by amino-acid racemase: YPN_2188; amino-acid racemase: YPN_1944.
- Long-chain acyl-[acyl-carrier protein] <=> 5'-Methylthioadenosine. Acyl-[acyl-carrier protein] + S-Adenosyl-L-methionine <=> Acyl-carrier protein + 5'-Methylthioadenosine + N-Acyl-L-homoserine lactone (R08940, EC 2.3.1.184). Catalysed by acyl homoserine lactone synthase: YPN_2052, YPN_3182.
- Succinate semialdehyde <=> 2,4-Dihydroxyhept-2-enedioate. Succinate semialdehyde + Pyruvate <=> 2,4-Dihydroxyhept-2-enedioate (R01647, EC 4.1.2.52). Catalysed by 4-hydroxy-2-oxoheptanedioate aldolase: YPN_2356.
- 2-Methylprop-2-enoyl-CoA <=> (S)-3-Hydroxyisobutyryl-CoA. 2-Methylprop-2-enoyl-CoA + H2O <=> (S)-3-Hydroxyisobutyryl-CoA (R04224, EC 4.2.1.17). Catalysed by 3-hydroxyacyl-CoA dehydrogenase / enoyl-CoA hydratase / 3-hydroxybutyryl-CoA epimerase: YPN_2200; 3-hydroxyacyl-CoA dehydrogenase / enoyl-CoA hydratase / 3-hydroxybutyryl-CoA epimerase / enoyl-CoA isomerase: YPN_0198.
- (S)-Methylmalonate semialdehyde <=> Propanoyl-CoA. (S)-Methylmalonate semialdehyde + CoA + NAD+ <=> Propanoyl-CoA + CO2 + NADH + H+ (R00935, EC 1.2.1.27). Catalysed by malonate-semialdehyde dehydrogenase (acetylating) / methylmalonate-semialdehyde dehydrogenase: YPN_1061.
- (9Z,12Z,15Z)-Octadecatrienoic acid <=> Phosphatidylcholine. Phosphatidylcholine + H2O <=> 1-Acyl-sn-glycero-3-phosphocholine + (9Z,12Z,15Z)-Octadecatrienoic acid (R07859, EC 3.1.1.4). Catalysed by phospholipase A1/A2: YPN_0130.
- (9Z,12Z,15Z)-Octadecatrienoic acid <=> Phosphatidylcholine. Phosphatidylcholine + H2O <=> 2-Acyl-sn-glycero-3-phosphocholine + (9Z,12Z,15Z)-Octadecatrienoic acid (R07860, EC 3.1.1.32). Catalysed by phospholipase A1/A2: YPN_0130.
